One subsystem of AGORA2 Enterococcus faecalis ATCC 27959, a genome-scale metabolic model of Enterococcus faecalis ATCC 27959, version 2.01: 14 reactions and 17 genes.

- ATP + NAD+ => ADP + H+ + NADP+ in the cytosol. NAD Kinase (EC 2.7.1.23), encoded by UOA_RS13145.
- dTTP + NAD+ => dTDP + H+ + NADP+ in the cytosol. NAD kinase (dTTP) (EC 2.7.1.23), encoded by UOA_RS13145.
- ATP + H+ + NMN => NAD+ + Diphosphate in the cytosol. nicotinamide-nucleotide adenylyltransferase (EC 2.7.7.1, 2.7.7.18), encoded by UOA_RS13850.
- ADP + H+ + NMN => ATP + N-Ribosylnicotinamide in the cytosol. NMN phosphatase (EC 3.1.3.2), encoded by UOA_RS08075.
- phosphate + N-Ribosylnicotinamide <=> H+ + Nicotinamide + alpha-D-Ribose 1-phosphate in the cytosol. Purine-Nucleoside Phosphorylase (EC 2.4.2.-, 2.4.2.1), encoded by (UOA_RS17155 or UOA_RS17160) or UOA_RS17155 or (WP_002356180.1 or WP_002356181.1).
- H2O + Nicotinamide => Nicotinate + Ammonium in the cytosol. nicotinamidase (EC 3.5.1.19), encoded by UOA_RS15850.
- H+ + Nicotinate + 5-Phospho-alpha-D-ribose 1-diphosphate => Nicotinate D-ribonucleotide + Diphosphate in the cytosol. NAPRTase (EC 2.4.2.11), encoded by UOA_RS12950 or WP_002356538.1.
- ATP + H+ + Nicotinate D-ribonucleotide => Deamino-NAD+ + Diphosphate in the cytosol. Nicotinate-Nucleotide Adenylyltransferase (EC 2.7.7.1, 2.7.7.18), encoded by 1158676.3.2074_4.peg.
- ATP + Deamino-NAD+ + Ammonium => AMP + H+ + NAD+ + Diphosphate in the cytosol. NAD synthase (nh3) (EC 6.3.1.5, 6.3.5.1), encoded by 1158676.3.1892.peg.
- ATP + Deamino-NAD+ + L-glutamine + H2O => AMP + L-glutamate + H+ + NAD+ + Diphosphate in the cytosol. NAD Synthase (Glutamine-Hydrolysing) (EC 6.3.5.1), encoded by WP_002357271.1.
- 5,6-Dimethylbenzimidazole + Nicotinate D-ribonucleotide => N1-(5-Phospho-alpha-D-ribosyl)-5,6-dimethylbenzimidazole + H+ + Nicotinate in the cytosol. Nicotinate-nucleotide dimethylbenzimidazole phosphoribosyltransferase (EC 2.4.2.21), no gene assigned.
- H+ + Nicotinate + alpha-D-Ribose 1-phosphate <=> Nicotinate D-ribonucleoside + phosphate in the cytosol. nucleotide phosphatase (EC 2.4.2.1), encoded by (UOA_RS17155 or UOA_RS17160) or (WP_002356181.1 or WP_002356180.1).
- H2O + Nicotinate D-ribonucleotide => Nicotinate D-ribonucleoside + phosphate in the cytosol. Nicotinate D-Ribonucleotide Phosphohydrolase (EC 3.1.3.-, 3.1.3.5), encoded by UOA_RS16735 or WP_002386325.1.
- Hydrogen peroxide + H+ + NADH => 2 H2O + NAD+ in the cytosol. NADH peroxidase, encoded by (UOA_RS10635 or WP_002357926.1) or (WP_002357926.1 or UOA_RS10635).

Genes: UOA_RS13145, 1158676.3.1892.peg, WP_002357271.1, UOA_RS12950, WP_002356538.1, UOA_RS13850, UOA_RS08075, UOA_RS15850, 1158676.3.2074_4.peg, UOA_RS17155, UOA_RS17160, WP_002356181.1, WP_002356180.1, UOA_RS10635, WP_002357926.1, UOA_RS16735, WP_002386325.1

Subsystem: NAD metabolism